Heme synthesis in Escherichia coli 199900 1
Subsystem of AGORA2 Escherichia coli 199900 1, a genome-scale metabolic model of Escherichia coli 199900 1, version 2.01. It holds 9 reactions and 11 genes.

1. Ferrochelatase, Cytosol (FCLTc)
   Fe2+ + Protoporphyrin => 2 H+ + Protoheme  (cytosol)
   Genes: EC1999001_RS19250
   MetaNetX MNXR70157

2. Heme O synthase (HEMEOS), EC 2.5.1.-
   Farnesyl diphosphate + H2O + Protoheme => Heme O + Diphosphate  (cytosol)
   Genes: EC1999001_RS19480
   MetaNetX MNXR83103

3. glutamate-1-semialdehyde aminotransferase (G1SAT), EC 5.4.3.8
   L-Glutamate 1-semialdehyde <=> 5-Amino-4-oxopentanoate  (cytosol)
   Genes: EC1999001_RS21380
   MetaNetX MNXR2422

4. Porphobilinogen Synthase (PPBNGS), EC 4.2.1.24
   2 5-Amino-4-oxopentanoate => 2 H2O + H+ + Porphobilinogen  (cytosol)
   Genes: EC1999001_RS19750
   Rhea 24067; KEGG R00036; MetaNetX MNXR103095

5. Hydroxymethylbilane Synthase (HMBS), EC 2.5.1.61, 4.3.1.8
   H2O + 4 Porphobilinogen => Hydroxymethylbilane + 4 Ammonium  (cytosol)
   Genes: EC1999001_RS03220
   Rhea 13188; KEGG R00084; MetaNetX MNXR100658

6. Uroporphyrinogen-Iii Synthase (UPP3S), EC 4.2.1.75
   Hydroxymethylbilane => H2O + Uroporphyrinogen III  (cytosol)
   Genes: (EC1999001_RS03225 or WP_000026069.1) or (WP_001275873.1 or EC1999001_RS19905)
   KEGG R03165; MetaNetX MNXR105139

7. Uroporphyrinogen Decarboxylase (Uroporphyrinogen Iii) (UPPDC1), EC 4.1.1.37
   4 H+ + Uroporphyrinogen III => 4 CO2 + Coproporphyrinogen III  (cytosol)
   Genes: EC1999001_RS02340
   KEGG R03197; MetaNetX MNXR105140

8. Coproporphyrinogen Oxidase (O2 Required) (CPPPGO), EC 1.3.3.3
   Coproporphyrinogen III + 2 H+ + O2 => 2 CO2 + 2 H2O + Protoporphyrinogen IX  (cytosol)
   Genes: EC1999001_RS10460
   Rhea 18260; KEGG R03220; MetaNetX MNXR96880

9. uroporphyrinogen decarboxylase (uroporphyrinogen I) (UPPDC2b), EC 4.1.1.37
   UroporphyrinogenI + 4 H+ => 4 CO2 + Coproporphyrinogen I  (cytosol)
   Genes: EC1999001_RS02340
   MetaNetX MNXR5289

Genes: EC1999001_RS10460, EC1999001_RS19250, EC1999001_RS21380, EC1999001_RS19480, EC1999001_RS03220, EC1999001_RS19750, EC1999001_RS03225, WP_000026069.1, WP_001275873.1, EC1999001_RS19905, EC1999001_RS02340